AGORA2 Rhizobium leguminosarum bv phaseoli 4292: genome-scale metabolic model of Rhizobium leguminosarum bv phaseoli 4292 (version 2.01)
AGORA2 reconstructs the metabolism of human-associated microbes: drafts from KBase/ModelSEED refined with the DEMETER pipeline (Heinken et al. 2023, PMID 36658342).

The model has 1649 reactions, 1420 metabolites and 1118 genes. Metabolites by compartment: cytosol 1146, extracellular space 137, periplasm 137.

Subsystems (reactions, genes):
- Transport, periplasmatic: 291, 0
- Glycerophospholipid metabolism: 184, 39
- Fatty acid synthesis: 153, 55
- Exchange/demand reaction: 146, 112
- Nucleotide interconversion: 58, 80
- Valine, leucine, and isoleucine metabolism: 44, 31
- Pentose phosphate pathway: 30, 54
- Lipopolysaccharide biosynthesis: 30, 9
- Vitamin B12 metabolism: 29, 20
- Arginine and proline metabolism: 27, 55
- Glycine, serine, alanine, and threonine metabolism: 27, 45
- Cell wall biosynthesis: 26, 26
- Glycolysis/gluconeogenesis: 25, 50
- Folate metabolism: 22, 25
- Reactions with no subsystem: 22, 27
- Citric acid cycle: 21, 20
- Methionine and cysteine metabolism: 21, 23
- Ubiquinone and other terpenoid-quinone biosynthesis: 19, 10
- Glyoxylate and dicarboxylate metabolism: 18, 30
- Pyruvate metabolism: 18, 53
- Peptide metabolism: 18, 5
- Pyrimidine catabolism: 18, 15
- Fructose and mannose metabolism: 18, 18
- NAD metabolism: 17, 18
- Histidine metabolism: 17, 35
- Terpenoid backbone biosynthesis: 17, 9
- Phenylalanine metabolism: 16, 21
- Starch and sucrose metabolism: 15, 12
- Purine catabolism: 14, 19
- Lysine metabolism: 14, 8
- Vitamin B2 metabolism: 13, 15
- Butanoate metabolism: 12, 16
- Vitamin B6 metabolism: 12, 8
- Aminosugar metabolism: 12, 29
- Purine synthesis: 11, 13
- Benzoate degradation: 10, 18
- Propanoate metabolism: 10, 16
- Glutamate metabolism: 10, 13
- Tryptophan metabolism: 10, 12
- CoA synthesis: 10, 10
- Thiamine metabolism: 10, 12
- Pentose and glucuronate interconversions: 9, 13
- Inositol phosphate metabolism: 9, 16
- Tyrosine metabolism: 9, 22
- Fatty acid oxidation: 9, 14
- Alanine and aspartate metabolism: 9, 28
- Pyrimidine synthesis: 9, 15
- Heme synthesis: 9, 8
- Glutathione metabolism: 8, 13
- Urea cycle: 8, 9
- Galactose metabolism: 6, 20
- Sulfur metabolism: 6, 14
- Drug metabolism: 5, 6
- Plant polysaccharide degradation: 5, 4
- Unassigned: 5, 6
- Ascorbate and aldarate metabolism: 4, 4
- Beta-alanine metabolism: 4, 12
- Nucleotide salvage pathway: 4, 5
- Biotin metabolism: 4, 6
- Cholesterol metabolism: 4, 3
- Naphthalene degradation: 4, 4
- Nitrogen metabolism: 4, 8
- Polycyclic aromatic hydrocarbon degradation: 2, 3
- Aminobenzoate degradation: 2, 5
- Transport, extracellular: 2, 1
- Nucleotide sugar metabolism: 2, 3
- Tetrahydrobiopterin metabolism: 2, 2
- ROS detoxification: 2, 4
- Carbon fixation pathways in prokaryotes: 1, 4
- Heparan sulfate degradation: 1, 2
- tRNA Charging: 1, 1
- Miscellaneous: 1, 3
- Biosynthesis of siderophore group nonribosomal peptides: 1, 3
- Squalene and cholesterol synthesis: 1, 1
- Oxidative phosphorylation: 1, 1
- Others: 1, 2